R_intestinalis_L182 (cumbof/muODE): vancomycin resistance II
Organism: an organism or community that the file does not name
5 reactions and 4 genes.

1. glutamine racemase (rxn00417_c0), EC 5.1.1.10, 5.1.1.1
   L-Glutamine ⇌ D-Glutamine  (cytosol)
   Genes: LR027880_1_1466 or LR027880_1_1725 or LR027880_1_1945 or LR027880_1_2646

2. serine racemase (rxn00425_c0), EC 5.1.1.10, 5.1.1.1
   L-Serine ⇌ D-Serine  (cytosol)
   Genes: LR027880_1_1466 or LR027880_1_1725 or LR027880_1_1945 or LR027880_1_2646

3. ornithine racemase (rxn00472_c0), EC 5.1.1.10, 5.1.1.1
   Ornithine ⇌ D-Ornithine  (cytosol)
   Genes: LR027880_1_1466 or LR027880_1_1725 or LR027880_1_1945 or LR027880_1_2646

4. 2-Amino-3-mercaptopropionic acid racemase (rxn00652_c0), EC 5.1.1.10, 5.1.1.1
   L-Cysteine ⇌ D-Cysteine  (cytosol)
   Genes: LR027880_1_1466 or LR027880_1_1725 or LR027880_1_1945 or LR027880_1_2646

5. amino-acid racemase (rxn05955_c0), EC 5.1.1.10, 5.1.1.1
   L-Amino acid ⇌ D-Amino acid  (cytosol)
   Genes: LR027880_1_1466 or LR027880_1_1725 or LR027880_1_1945 or LR027880_1_2646

Genes: LR027880_1_1466, LR027880_1_1725, LR027880_1_1945, LR027880_1_2646